Peptidoglycan biosynthesis in Mycobacterium canettii CIPT 140060008
Subsystem of Path2Models BMID000000142460, a genome-scale metabolic model of Mycobacterium canettii CIPT 140060008. It holds 14 reactions and 10 genes.
The model assigns no subsystems; reactions are grouped by the KEGG pathway of their KEGG reaction, so a group may be only a fragment of its pathway. Arrows are two-way because the pipeline did not curate directions.

- H(+) + UDP-N-acetylmuramoyl-L-alanyl-D-glutamyl-6-carboxy-L-lysyl-D-alanyl-D-alanine + ADP + phosphate ⇌ UDP-N-acetylmuramoyl-L-alanyl-D-gamma-glutamyl-meso-2,6-diaminoheptanedioate(4-) + ATP + D-alanyl-D-alanine in the intracellular. UDP-N-acetylmuramoyl-L-alanyl-D-glutamyl-meso-2,6-diaminoheptanedioate:D-alanyl-D-alanine ligase(ADP-forming) (EC 6.3.2.10, 6.3.2.15), encoded by BN44_50090.
- H(+) + D-alanyl-D-alanine + ADP + phosphate ⇌ 2 D-alanine zwitterion + ATP in the intracellular. D-alanine:D-alanine ligase (ADP-forming) (EC 6.3.2.4), encoded by BN44_60464.
- H(+) + ADP + UDP-N-acetyl-alpha-D-muramoyl-L-alanyl-gamma-D-glutamyl-L-lysyl-D-alanyl-D-alanine + phosphate ⇌ ATP + D-alanyl-D-alanine + UDP-N-acetylmuramoyl-L-alanyl-D-gamma-glutamyl-L-lysine(3-) in the intracellular. UDP-N-acetylmuramoyl-L-alanyl-D-glutamyl-L-lysine:alanyl-D-alanine ligase (ADP-forming) (EC 6.3.2.10), encoded by BN44_50090.
- H(+) + UDP-N-acetylmuramoyl-L-alanyl-D-gamma-glutamyl-meso-2,6-diaminoheptanedioate(4-) + ADP + phosphate ⇌ ATP + meso-2,6-diaminopimelic acid dizwitterion + UDP-N-acetylmuramoyl-L-alanyl-D-glutamate(4-) in the intracellular. UDP-N-acetylmuramoyl-L-alanyl-D-glutamate:(L)-meso-2,6-diaminoheptanedioate gamma-ligase (ADP-forming) (EC 6.3.2.13), encoded by BN44_50091.
- H(+) + ADP + phosphate + UDP-N-acetylmuramoyl-L-alanyl-D-glutamate(4-) ⇌ UDP-N-acetylmuramoyl-L-alaninate(3-) + ATP + D-glutamate in the intracellular. UDP-N-acetylmuramoyl-L-alanine:D-glutamate ligase(ADP-forming) (EC 6.3.2.9), encoded by BN44_50088.
- H(+) + UDP-N-acetylmuramoyl-L-alaninate(3-) + ADP + phosphate ⇌ ATP + L-alanine zwitterion + UDP-N-acetyl-alpha-D-muramate in the intracellular. UDP-N-acetylmuramate:L-alanine ligase (ADP-forming) (EC 6.3.2.8), encoded by BN44_50084.
- H(+) + NADH(2-) + UDP-N-acetyl-3-O-(1-carboxylatovinyl)-alpha-D-glucosamine ⇌ UDP-N-acetyl-alpha-D-muramate + NAD(+) in the intracellular. UDP-N-acetylmuramate:NADP+ oxidoreductase (EC 1.1.1.158), encoded by BN44_10535.
- H(+) + UDP-N-acetyl-3-O-(1-carboxylatovinyl)-alpha-D-glucosamine + NADPH ⇌ NADP(+) + UDP-N-acetyl-alpha-D-muramate in the intracellular. UDP-N-acetylmuramate:NADP+ oxidoreductase (EC 1.1.1.158), encoded by BN44_10535.
- H2O + Undecaprenyl diphosphate ⇌ H(+) + ditrans,octacis-undecaprenyl phosphate + phosphate in the intracellular. undecaprenyl-diphosphate phosphohydrolase (EC 3.6.1.27), encoded by BN44_50065.
- undecaprenyldiphosphonato-N-acetylmuramoyl-L-alanyl-D-gamma-glutamyl-L-lysyl-D-alanyl-D-alanine + UMP(2-) ⇌ UDP-N-acetyl-alpha-D-muramoyl-L-alanyl-gamma-D-glutamyl-L-lysyl-D-alanyl-D-alanine + ditrans,octacis-undecaprenyl phosphate in the intracellular. UDPMurAc(oyl-L-Ala-D-gamma-Glu-L-Lys-D-Ala-D-Ala):undecaprenyl-phosphate phospho-N-acetylmuramoyl-pentapeptide-transferase (EC 2.7.8.13), encoded by BN44_50089.
- UDP-N-acetylmuramoyl-L-alanyl-D-glutamyl-6-carboxy-L-lysyl-D-alanyl-D-alanine + ditrans,octacis-undecaprenyl phosphate ⇌ N-acetylmuramoyl-L-alanyl-D-glutamyl-meso-2,6-diaminopimelyl-D-alanyl-D-alanine-diphosphoundecaprenol + UMP(2-) in the intracellular. UDP-N-acetylmuramoyl-L-alanyl-gamma-D-glutamyl-meso-2,6-diaminopimeloyl-D-alanyl-D-alanine:undecaprenyl-phosphate phospho-N-acetylmuramoyl-pentapeptide-transferase (EC 2.7.8.13), encoded by BN44_50089.
- H(+) + N-acetylmuramoyl-L-alanyl-D-glutamyl-meso-2,6-diaminopimelyl-D-alanyl-D-alanine-diphosphoundecaprenyl-N-acetylglucosamine + UDP ⇌ N-acetylmuramoyl-L-alanyl-D-glutamyl-meso-2,6-diaminopimelyl-D-alanyl-D-alanine-diphosphoundecaprenol + UDP-N-acetyl-alpha-D-glucosamine(2-) in the intracellular. UDP-N-acetyl-D-glucosamine:undecaprenyl-diphospho-N-acetylmuramoyl-L-alanyl-gamma-D-glutamyl-meso-2,6-diaminopimeloyl-D-alanyl-D-alanine 4-beta-N-acetylglucosaminlytransferase (EC 2.4.1.227), encoded by BN44_50085.
- UDP-N-acetyl-alpha-D-glucosamine(2-) + phosphoenolpyruvate ⇌ UDP-N-acetyl-3-O-(1-carboxylatovinyl)-alpha-D-glucosamine + phosphate in the intracellular. Phosphoenolpyruvate:UDP-N-acetyl-D-glucosamine 1-carboxyvinyl-transferase (EC 2.5.1.7), encoded by BN44_11471.
- H(+) + undecaprenyldiphosphonato-N-acetyl-(N-acetylglucosaminyl)muramoyl-L-alanyl-gamma-D-glutamyl-L-lysyl-D-alanyl-D-alanine + UDP ⇌ undecaprenyldiphosphonato-N-acetylmuramoyl-L-alanyl-D-gamma-glutamyl-L-lysyl-D-alanyl-D-alanine + UDP-N-acetyl-alpha-D-glucosamine(2-) in the intracellular. UDP-N-acetyl-D-glucosamine:N-acetyl-alpha-D-muramyl(oyl-L-Ala-gamma-D-Glu-L-Lys-D-Ala-D-Ala)-diphosphoundecaprenol 4-beta-N-acetylglucosaminlytransferase (EC 2.4.1.227), encoded by BN44_50085.

Genes: BN44_50090, BN44_50091, BN44_50084, BN44_50088, BN44_60464, BN44_11471, BN44_10535, BN44_50065, BN44_50085, BN44_50089